KBase model GCF_000230555.1: Reactions with no subsystem (part 1 of 2)
Organism: Pelagibacterium halotolerans B2
192 reactions and 194 genes.

- ATP + CoA + fa6 => PPi + AMP + fa6coa in the cytosol. FACOAL160(ISO) (EC 6.2.1.3), encoded by KKY_RS00745 and KKY_RS12295 and KKY_RS13035.
- fa6coa + 1-isohexadecanoyl-sn-glycerol 3-phosphate => CoA + H+ + 1,2-diisohexadecanoyl-sn-glycerol 3-phosphate in the cytosol. isohexadecanoyl-1-acylglycerol-3-phosphate O-acyltransferase (EC 2.3.1.51), encoded by KKY_RS16565.
- CTP + 1,2-diisohexadecanoyl-sn-glycerol 3-phosphate <=> PPi + H+ + CDP-1,2-diisohexadecanoylglycerol in the cytosol. isohexadecanoyl-phosphatidate cytidylyltransferase (EC 2.7.7.41), encoded by KKY_RS06455.
- Glycerol-3-phosphate + CDP-1,2-diisohexadecanoylglycerol <=> CMP + Diisohexadecanoylphosphatidylglycerophosphate in the cytosol. isohexadecanoyl-CDPdiacylglycerol:sn-glycerol-3-phosphate 3-phosphatidyltransferase (EC 2.7.8.5), encoded by KKY_RS10490.
- Glycerol-3-phosphate + fa6coa => CoA + 1-isohexadecanoyl-sn-glycerol 3-phosphate in the cytosol. isohexadecanoyl-glycerol-3-phosphate O-acyltransferase (EC 2.3.1.15), encoded by KKY_RS05450 and KKY_RS07765.
- CoA + 2 H+ + 14-methyl-pentadecanoyl-ACP <=> fa6coa + ACP in the cytosol. 14-methyl-pentadecanoyl-ACP:[acyl-carrier-protein] transferase (EC 2.3.1.0), encoded by KKY_RS04880.
- CoA + Myristoyl-ACP <=> Myristoyl-CoA + ACP in the cytosol. [Acyl-carrier-protein] acetyltransferase, encoded by KKY_RS04880.
- Glycerol-3-phosphate + Myristoyl-CoA => CoA + 1-tetradecanoyl-sn-glycerol 3-phosphate in the cytosol. myristoyl-glycerol-3-phosphate O-acyltransferase (EC 2.3.1.15), encoded by KKY_RS05450 and KKY_RS07765.
- H+ + Myristoyl-CoA + 1-tetradecanoyl-sn-glycerol 3-phosphate => CoA + 1,2-ditetradecanoyl-sn-glycerol 3-phosphate in the cytosol. myristoyl-1-acylglycerol-3-phosphate O-acyltransferase (EC 2.3.1.51), encoded by KKY_RS16565.
- CoA + H+ + Octodecanoyl-ACP <=> strcoa + ACP in the cytosol. stearyl-ACP:[acyl-carrier-protein] transferase (EC 2.3.1.3), encoded by KKY_RS04880.
- H+ + strcoa + 1-octadecanoyl-sn-glycerol 3-phosphate => CoA + 1,2-dioctadecanoyl-sn-glycerol 3-phosphate in the cytosol. stearoyl-1-acylglycerol-3-phosphate O-acyltransferase (EC 2.3.1.51), encoded by KKY_RS16565.
- CoA + 2 H+ + 13-methyl-tetra-decanoyl-ACP <=> fa3coa + ACP in the cytosol. 13-methyl-tetra-decanoyl-ACP:[acyl-carrier-protein] transferase (EC 2.3.1.0), encoded by KKY_RS04880.
- Glycerol-3-phosphate + fa3coa => CoA + 1-isopentadecanoyl-sn-glycerol 3-phosphate in the cytosol. isopentadecanoyl-glycerol-3-phosphate O-acyltransferase (EC 2.3.1.15), encoded by KKY_RS05450 and KKY_RS07765.
- fa3coa + 1-isopentadecanoyl-sn-glycerol 3-phosphate => CoA + H+ + 1,2-diisopentadecanoyl-sn-glycerol 3-phosphate in the cytosol. isopentadecanoyl-1-acylglycerol-3-phosphate O-acyltransferase (EC 2.3.1.51), encoded by KKY_RS16565.
- CTP + 1,2-diisopentadecanoyl-sn-glycerol 3-phosphate <=> PPi + H+ + CDP-1,2-diisopentadecanoylglycerol in the cytosol. isopentadecanoyl-phosphatidate cytidylyltransferase (EC 2.7.7.41), encoded by KKY_RS06455.
- Glycerol-3-phosphate + CDP-1,2-diisopentadecanoylglycerol <=> CMP + Diisopentadecanoylphosphatidylglycerophosphate in the cytosol. isopentadecanoyl-CDPdiacylglycerol:sn-glycerol-3-phosphate 3-phosphatidyltransferase (EC 2.7.8.5), encoded by KKY_RS10490.
- 2-Methylbutyryl-CoA + ACP <=> CoA + H+ + 2-methylbutyryl-ACP in the cytosol. 2-methylbutanoyl-CoA:[acyl-carrier-protein] transferase (EC 2.3.1.0), encoded by KKY_RS04880.
- Malonyl-acyl-carrierprotein- + 2-methylbutyryl-ACP => CO2 + ACP + 4-methyl-3-oxo-hexanoyl-ACP in the cytosol. 4-methyl-3-oxo-hexanoyl-ACP:malonyl-[acyl-carrier-protein] C-acyltransferase (decarboxylating) (EC 2.3.1.0), encoded by KKY_RS04895 and KKY_RS05455 and KKY_RS08920.
- Isobutyryl-CoA + ACP <=> CoA + H+ + isobutyryl-ACP in the cytosol. 2-methylpropionyl-CoA:[acyl-carrier-protein] transferase (EC 2.3.1.0), encoded by KKY_RS04880.
- Malonyl-acyl-carrierprotein- + isobutyryl-ACP => CO2 + ACP + 4-methyl-3-oxo-pentanoyl-ACP in the cytosol. 2-methylpropionyl-ACP:malonyl-[acyl-carrier-protein] C-acyltransferase (decarboxylating) (EC 2.3.1.0), encoded by KKY_RS04895 and KKY_RS05455 and KKY_RS08920.
- CoA + 2 H+ + 14-methyl-hexa-decanoyl-ACP <=> fa12coa + ACP in the cytosol. 14-methyl-hexa-decanoyl-ACP:[acyl-carrier-protein] transferase (EC 2.3.1.0), encoded by KKY_RS04880.
- fa12coa + 1-anteisoheptadecanoyl-sn-glycerol 3-phosphate => CoA + H+ + 1,2-dianteisoheptadecanoyl-sn-glycerol 3-phosphate in the cytosol. anteisoheptadecanoyl-1-acylglycerol-3-phosphate O-acyltransferase (EC 2.3.1.51), encoded by KKY_RS16565.
- CTP + 1,2-dianteisoheptadecanoyl-sn-glycerol 3-phosphate <=> PPi + H+ + CDP-1,2-dianteisoheptadecanoylglycerol in the cytosol. anteisoheptadecanoyl-phosphatidate cytidylyltransferase (EC 2.7.7.41), encoded by KKY_RS06455.
- Glycerol-3-phosphate + CDP-1,2-dianteisoheptadecanoylglycerol <=> CMP + Dianteisoheptadecanoylphosphatidylglycerophosphate in the cytosol. anteisoheptadecanoyl-CDPdiacylglycerol:sn-glycerol-3-phosphate 3-phosphatidyltransferase (EC 2.7.8.5), encoded by KKY_RS10490.
- H2O + Dianteisoheptadecanoylphosphatidylglycerophosphate => Phosphate + H+ + Dianteisoheptadecanoylphosphatidylglycerol in the cytosol. anteisoheptadecanoyl-Phosphatidylglycerophosphate phosphohydrolase (EC 3.1.3.27), no gene assigned.
- 2 Dianteisoheptadecanoylphosphatidylglycerol <=> Glycerol + Anteisoheptadecanoylcardiolipin (B. subtilis) in the cytosol. anteisoheptadecanoyl-cardiolipin synthase, encoded by KKY_RS06205.
- 2 Phosphatidylglycerol dioctadecanoyl <=> Glycerol + Stearoylcardiolipin (B. subtilis) in the cytosol. stearoyl-cardiolipin synthase, encoded by KKY_RS06205.
- 2 Diisoheptadecanoylphosphatidylglycerol <=> Glycerol + Isoheptadecanoylcardiolipin (B. subtilis) in the cytosol. isoheptadecanoyl-cardiolipin synthase, encoded by KKY_RS06205.
- 2 Phosphatidylglycerol ditetradecanoyl <=> Glycerol + Myristoylcardiolipin (B. subtilis) in the cytosol. myristoyl-cardiolipin synthase, encoded by KKY_RS06205.
- 2 Diisohexadecanoylphosphatidylglycerol <=> Glycerol + Isohexadecanoylcardiolipin (B. subtilis) in the cytosol. isohexadecanoyl-cardiolipin synthase, encoded by KKY_RS06205.
- 2 Diisopentadecanoylphosphatidylglycerol <=> Glycerol + Isopentadecanoylcardiolipin (B. subtilis) in the cytosol. isopentadecanoyl-cardiolipin synthase, encoded by KKY_RS06205.
- 2 Phosphatidylglycerol dihexadecanoyl <=> Glycerol + Palmitoylcardiolipin (B. subtilis) in the cytosol. palmitoyl-cardiolipin synthase, encoded by KKY_RS06205.
- 2 Diisotetradecanoylphosphatidylglycerol <=> Glycerol + Isotetradecanoylcardiolipin (B. subtilis) in the cytosol. isotetradecanoyl-cardiolipin synthase, encoded by KKY_RS06205.
- 2 Dianteisopentadecanoylphosphatidylglycerol <=> Glycerol + Anteisopentadecanoylcardiolipin (B. subtilis) in the cytosol. anteisopentadecanoyl-cardiolipin synthase, encoded by KKY_RS06205.
- 35.5403 H2O + 40.1102 ATP + 0.00309647 NAD + 0.00309647 NADP + 0.00309647 CoA + 0.00309647 FAD + 0.00309647 Pyridoxal phosphate + 0.00309647 S-Adenosyl-L-methionine + 0.219088 L-Glutamate + 0.00309647 Heme + 0.00309647 Mn2+ + 0.50987 Glycine + 0.00309647 Zn2+ + 0.427934 L-Alanine + 0.135407 GTP + 0.285438 L-Lysine + 0.200831 L-Aspartate + 0.00309647 GSH + 0.00309647 Sulfate + 0.246697 L-Arginine + 0.0841036 CTP + 0.219088 L-Glutamine + 0.179456 L-Serine + 0.00309647 TPP + 0.00309647 Cu2+ + 0.127801 L-Methionine + 0.0908319 UTP + 0.00309647 Ca2+ + 0.0472019 L-Tryptophan + 0.154519 L-Phenylalanine + 0.120677 L-Tyrosine + 0.0761465 L-Cysteine + 0.00309647 Tetrahydrofolate + 0.00309647 Cl- + 0.375389 L-Leucine + 0.0123665 dATP + 0.00309647 Putrescine + 0.0792636 L-Histidine + 0.184355 L-Proline + 0.200831 L-Asparagine + 0.00309647 Co2+ + 0.352233 L-Valine + 0.211073 L-Threonine + 0.00309647 Calomide + 0.00309647 10-Formyltetrahydrofolate + 0.00309647 K+ + 0.00309647 Riboflavin + 0.0196711 dGTP + 0.00309647 Mg + 0.00309647 Spermidine + 0.241799 L-Isoleucine + 0.00309647 5-Methyltetrahydrofolate + 0.0196711 dCTP + 0.0123665 TTP + 0.00309647 Siroheme + 0.0250106 Bactoprenyl diphosphate + 0.00309647 Fe2+ + 0.00309647 fe3 + 0.00309647 ACP + 0.00309647 2-Demethylmenaquinone 8 + 0.0250106 core oligosaccharide lipid A + 0.00309647 Menaquinone 8 + 0.010648 phosphatidylethanolamine dioctadecanoyl + 0.010648 Phosphatidylglycerol dioctadecanoyl + 0.00309647 Ubiquinone-8 + 0.0250106 Peptidoglycan polymer (n subunits) + 0.010648 Diisoheptadecanoylphosphatidylethanolamine + 0.010648 Dianteisoheptadecanoylphosphatidylethanolamine + 0.010648 Diisoheptadecanoylphosphatidylglycerol + 0.010648 Dianteisoheptadecanoylphosphatidylglycerol + 0.010648 Stearoylcardiolipin (B. subtilis) + 0.010648 Isoheptadecanoylcardiolipin (B. subtilis) + 0.010648 Anteisoheptadecanoylcardiolipin (B. subtilis) + Protein biosynthesis + DNA replication + RNA transcription => 40 ADP + 39.9969 Phosphate + 0.484593 PPi + 40 H+ + 0.00309647 Dimethylbenzimidazole + 0.00309647 Cobinamide + Biomass + 0.00309647 apo-ACP + 0.0250106 Peptidoglycan polymer (n-1 subunits) in the cytosol. GramNegativeBiomass auto biomass, no gene assigned.
- Undecaprenyl-diphospho-N-acetylmuramoyl--N-acetylglucosamine-L-ala-D-glu-meso-2-6-diaminopimeloyl-D-ala-D-ala + Peptidoglycan polymer (n-1 subunits) <=> Bactoprenyl diphosphate + Peptidoglycan polymer (n subunits) in the cytosol. Peptidoglycan subunit synthesis, encoded by KKY_RS16625 and KKY_RS07480 and KKY_RS03055.
- L-Serine + CDP-1,2-dianteisoheptadecanoylglycerol => CMP + 2 H+ + Dianteisoheptadecanoylphosphatidylserine in the cytosol. anteisoheptadecanoyl-CDPdiacylglycerol-serine O-phosphatidyltransferase (EC 2.7.8.8), no gene assigned.
- 2 H+ + Dianteisoheptadecanoylphosphatidylserine => CO2 + Dianteisoheptadecanoylphosphatidylethanolamine in the cytosol. anteisoheptadecanoyl-phosphatidylserine decarboxylase (EC 4.1.1.65), no gene assigned.
- Glycerol-3-phosphate + fa12coa => CoA + 1-anteisoheptadecanoyl-sn-glycerol 3-phosphate in the cytosol. anteisoheptadecanoyl-glycerol-3-phosphate O-acyltransferase (EC 2.3.1.15), encoded by KKY_RS05450 and KKY_RS07765.
- CoA + 2 H+ + 12-methyl-tetra-decanoyl-ACP <=> fa4coa + ACP in the cytosol. 12-methyl-tetra-decanoyl-ACP:[acyl-carrier-protein] transferase (EC 2.3.1.0), encoded by KKY_RS04880.
- Glycerol-3-phosphate + fa4coa => CoA + 1-anteisopentadecanoyl-sn-glycerol 3-phosphate in the cytosol. anteisopentadecanoyl-glycerol-3-phosphate O-acyltransferase (EC 2.3.1.15), encoded by KKY_RS05450 and KKY_RS07765.
- fa4coa + 1-anteisopentadecanoyl-sn-glycerol 3-phosphate => CoA + H+ + 1,2-dianteisopentadecanoyl-sn-glycerol 3-phosphate in the cytosol. anteisopentadecanoyl-1-acylglycerol-3-phosphate O-acyltransferase (EC 2.3.1.51), encoded by KKY_RS16565.
- CTP + 1,2-dianteisopentadecanoyl-sn-glycerol 3-phosphate <=> PPi + H+ + CDP-1,2-dianteisopentadecanoylglycerol in the cytosol. anteisopentadecanoyl-phosphatidate cytidylyltransferase (EC 2.7.7.41), encoded by KKY_RS06455.
- Glycerol-3-phosphate + CDP-1,2-dianteisopentadecanoylglycerol <=> CMP + Dianteisopentadecanoylphosphatidylglycerophosphate in the cytosol. anteisopentadecanoyl-CDPdiacylglycerol:sn-glycerol-3-phosphate 3-phosphatidyltransferase (EC 2.7.8.5), encoded by KKY_RS10490.
- CoA + 2 H+ + 12-methyl-tridecanoyl-ACP <=> fa1coa + ACP in the cytosol. 12-methyl-tridecanoyl-ACP:[acyl-carrier-protein] transferase (EC 2.3.1.0), encoded by KKY_RS04880.
- fa1coa + 1-isotetradecanoyl-sn-glycerol 3-phosphate => CoA + H+ + 1,2-diisotetradecanoyl-sn-glycerol 3-phosphate in the cytosol. isotetradecanoyl-1-acylglycerol-3-phosphate O-acyltransferase (EC 2.3.1.51), encoded by KKY_RS16565.
- CTP + 1,2-diisotetradecanoyl-sn-glycerol 3-phosphate <=> PPi + H+ + CDP-1,2-diisotetradecanoylglycerol in the cytosol. isotetradecanoyl-phosphatidate cytidylyltransferase (EC 2.7.7.41), encoded by KKY_RS06455.
- Glycerol-3-phosphate + CDP-1,2-diisotetradecanoylglycerol <=> CMP + Diisotetradecanoylphosphatidylglycerophosphate in the cytosol. isotetradecanoyl-CDPdiacylglycerol:sn-glycerol-3-phosphate 3-phosphatidyltransferase (EC 2.7.8.5), encoded by KKY_RS10490.
- Glycerol-3-phosphate + fa1coa => CoA + 1-isotetradecanoyl-sn-glycerol 3-phosphate in the cytosol. isotetradecanoyl-glycerol-3-phosphate O-acyltransferase (EC 2.3.1.15), encoded by KKY_RS05450 and KKY_RS07765.
- CoA + 2 H+ + 15-methyl-hexa-decanoyl-ACP <=> fa11coa + ACP in the cytosol. 15-methyl-hexa-decanoyl-ACP:[acyl-carrier-protein] transferase (EC 2.3.1.0), encoded by KKY_RS04880.
- Glycerol-3-phosphate + fa11coa => CoA + 1-isoheptadecanoyl-sn-glycerol 3-phosphate in the cytosol. isoheptadecanoyl-glycerol-3-phosphate O-acyltransferase (EC 2.3.1.15), encoded by KKY_RS05450 and KKY_RS07765.
- fa11coa + 1-isoheptadecanoyl-sn-glycerol 3-phosphate => CoA + H+ + 1,2-diisoheptadecanoyl-sn-glycerol 3-phosphate in the cytosol. isoheptadecanoyl-1-acylglycerol-3-phosphate O-acyltransferase (EC 2.3.1.51), encoded by KKY_RS16565.
- CTP + 1,2-diisoheptadecanoyl-sn-glycerol 3-phosphate <=> PPi + H+ + CDP-1,2-diisoheptadecanoylglycerol in the cytosol. isoheptadecanoyl-phosphatidate cytidylyltransferase (EC 2.7.7.41), encoded by KKY_RS06455.
- Glycerol-3-phosphate + CDP-1,2-diisoheptadecanoylglycerol <=> CMP + Diisoheptadecanoylphosphatidylglycerophosphate in the cytosol. isoheptadecanoyl-CDPdiacylglycerol:sn-glycerol-3-phosphate 3-phosphatidyltransferase (EC 2.7.8.5), encoded by KKY_RS10490.
- H2O + Diisoheptadecanoylphosphatidylglycerophosphate => Phosphate + H+ + Diisoheptadecanoylphosphatidylglycerol in the cytosol. isoheptadecanoyl-Phosphatidylglycerophosphate phosphohydrolase (EC 3.1.3.27), no gene assigned.
- L-Serine + CDP-1,2-diisoheptadecanoylglycerol => CMP + 2 H+ + Diisoheptadecanoylphosphatidylserine in the cytosol. isoheptadecanoyl-CDPdiacylglycerol-serine O-phosphatidyltransferase (EC 2.7.8.8), no gene assigned.
- 2 H+ + Diisoheptadecanoylphosphatidylserine => CO2 + Diisoheptadecanoylphosphatidylethanolamine in the cytosol. isoheptadecanoyl-phosphatidylserine decarboxylase (EC 4.1.1.65), no gene assigned.
- Isovaleryl-CoA + ACP <=> CoA + H+ + isovaleryl-ACP in the cytosol. 3-methylbutanoyl-CoA:[acyl-carrier-protein] transferase (EC 2.3.1.0), encoded by KKY_RS04880.
- Malonyl-acyl-carrierprotein- + isovaleryl-ACP => CO2 + ACP + 5-methyl-3-oxo-hexanoyl-ACP in the cytosol. 3-methylbutanoyl-ACP:malonyl-[acyl-carrier-protein] C-acyltransferase (decarboxylating) (EC 2.3.1.0), encoded by KKY_RS05455 and KKY_RS04895 and KKY_RS08920.
- NADPH + H+ + 5-methyl-3-oxo-hexanoyl-ACP <=> NADP + 5-methyl-3-hydroxy-hexanoyl-ACP in the cytosol. 5-methyl-3-oxo-hexanoyl-ACP:NADP+ oxidoreductase (EC 1.1.1.0), encoded by KKY_RS04885 and KKY_RS12200 and KKY_RS04965 and KKY_RS05915 and KKY_RS12500 and KKY_RS07855 and KKY_RS11525 and KKY_RS09585 and KKY_RS19275 and KKY_RS18775 and KKY_RS18215 and KKY_RS18730.
- 5-methyl-3-hydroxy-hexanoyl-ACP => H2O + 5-methyl-trans-hex-2-enoyl-ACP in the cytosol. 5-methyl-3-hydroxy-hexanoyl-ACP hydro-lyase (EC 4.2.1.0), no gene assigned.
- NADH + H+ + 5-methyl-trans-hex-2-enoyl-ACP => NAD + 5-methyl-hexanoyl-ACP in the cytosol. 5-methyl-trans-hex-2-enoyl-ACP:NAD+ oxidoreductase (A-specific) (EC 1.3.1.0), encoded by KKY_RS02790.
- Malonyl-acyl-carrierprotein- + 5-methyl-hexanoyl-ACP => CO2 + ACP + 7-methyl-3-oxo-octanoyl-ACP in the cytosol. 5-methyl-hexanoyl-ACP:malonyl-[acyl-carrier-protein] C-acyltransferase (decarboxylating) (EC 2.3.1.0), encoded by KKY_RS05455 and KKY_RS08920 and KKY_RS04895.
- NADPH + H+ + 7-methyl-3-oxo-octanoyl-ACP <=> NADP + 7-methyl-3-hydroxy-octanoyl-ACP in the cytosol. 7-methyl-3-oxo-octanoyl-ACP:NADP+ oxidoreductase (EC 1.1.1.0), encoded by KKY_RS04885 and KKY_RS12200 and KKY_RS05915 and KKY_RS04965 and KKY_RS12500 and KKY_RS09585 and KKY_RS19275 and KKY_RS07855 and KKY_RS11525 and KKY_RS18775 and KKY_RS18215 and KKY_RS18730.
- 7-methyl-3-hydroxy-octanoyl-ACP => H2O + 7-methyl-trans-oct-2-enoyl-ACP in the cytosol. 7-methyl-3-hydroxy-octanoyl-ACP hydro-lyase (EC 4.2.1.0), no gene assigned.
- NADH + H+ + 7-methyl-trans-oct-2-enoyl-ACP => NAD + 7-methyl-octanoyl-ACP in the cytosol. 7-methyl-trans-oct-2-enoyl-ACP:NAD+ oxidoreductase (A-specific) (EC 1.3.1.0), encoded by KKY_RS02790.
- Malonyl-acyl-carrierprotein- + 7-methyl-octanoyl-ACP => CO2 + ACP + 9-methyl-3-oxo-decanoyl-ACP in the cytosol. 7-methyl-octanoyl-ACP:malonyl-[acyl-carrier-protein] C-acyltransferase (decarboxylating) (EC 2.3.1.0), encoded by KKY_RS05455 and KKY_RS04895 and KKY_RS08920.
- NADPH + H+ + 9-methyl-3-oxo-decanoyl-ACP <=> NADP + 9-methyl-3-hydroxy-decanoyl-ACP in the cytosol. 9-methyl-3-oxo-decanoyl-ACP:NADP+ oxidoreductase (EC 1.1.1.0), encoded by KKY_RS04885 and KKY_RS12200 and KKY_RS04965 and KKY_RS05915 and KKY_RS12500 and KKY_RS07855 and KKY_RS11525 and KKY_RS09585 and KKY_RS19275 and KKY_RS18775 and KKY_RS18215 and KKY_RS18730.
- 9-methyl-3-hydroxy-decanoyl-ACP => H2O + 9-methyl-trans-dec-2-enoyl-ACP in the cytosol. 9-methyl-3-hydroxy-decanoyl-ACP hydro-lyase (EC 4.2.1.0), no gene assigned.
- NADH + H+ + 9-methyl-trans-dec-2-enoyl-ACP => NAD + 9-methyl-decanoyl-ACP in the cytosol. 9-methyl-trans-dec-2-enoyl-ACP:NAD+ oxidoreductase (A-specific) (EC 1.3.1.0), encoded by KKY_RS02790.
- Malonyl-acyl-carrierprotein- + 9-methyl-decanoyl-ACP => CO2 + ACP + 11-methyl-3-oxo-dodecanoyl-ACP in the cytosol. 9-methyl-decanoyl-ACP:malonyl-[acyl-carrier-protein] C-acyltransferase (decarboxylating) (EC 2.3.1.0), encoded by KKY_RS05455 and KKY_RS04895 and KKY_RS08920.
- NADPH + H+ + 11-methyl-3-oxo-dodecanoyl-ACP <=> NADP + 11-methyl-3-hydroxy-dodecanoyl-ACP in the cytosol. 11-methyl-3-oxo-dodecanoyl-ACP:NADP+ oxidoreductase (EC 1.1.1.0), encoded by KKY_RS04885 and KKY_RS12200 and KKY_RS04965 and KKY_RS05915 and KKY_RS12500 and KKY_RS07855 and KKY_RS11525 and KKY_RS09585 and KKY_RS19275 and KKY_RS18775 and KKY_RS18215 and KKY_RS18730.
- 11-methyl-3-hydroxy-dodecanoyl-ACP => H2O + 11-methyl-trans-dodec-2-enoyl-ACP in the cytosol. 11-methyl-3-hydroxy-dodecanoyl-ACP hydro-lyase (EC 4.2.1.0), no gene assigned.
- NADH + H+ + 11-methyl-trans-dodec-2-enoyl-ACP => NAD + 11-methyl-dodecanoyl-ACP in the cytosol. 11-methyl-trans-dodec-2-enoyl-ACP:NAD+ oxidoreductase (A-specific) (EC 1.3.1.0), encoded by KKY_RS02790.
- Malonyl-acyl-carrierprotein- + 11-methyl-dodecanoyl-ACP => CO2 + ACP + 13-methyl-3-oxo-tetra-decanoyl-ACP in the cytosol. 11-methyl-dodecanoyl-ACP:malonyl-[acyl-carrier-protein] C-acyltransferase (decarboxylating) (EC 2.3.1.0), encoded by KKY_RS05455 and KKY_RS08920 and KKY_RS04895.
- NADPH + H+ + 13-methyl-3-oxo-tetra-decanoyl-ACP <=> NADP + 13-methyl-3-hydroxy-tetra-decanoyl-ACP in the cytosol. 13-methyl-3-oxo-tetra-decanoyl-ACP:NADP+ oxidoreductase (EC 1.1.1.0), encoded by KKY_RS04885 and KKY_RS12200 and KKY_RS04965 and KKY_RS05915 and KKY_RS12500 and KKY_RS07855 and KKY_RS11525 and KKY_RS19275 and KKY_RS09585 and KKY_RS18775 and KKY_RS18215 and KKY_RS18730.
- 13-methyl-3-hydroxy-tetra-decanoyl-ACP => H2O + 13-methyl-trans-tetra-dec-2-enoyl-ACP in the cytosol. 13-methyl-3-hydroxy-tetra-decanoyl-ACP hydro-lyase (EC 4.2.1.0), no gene assigned.
- NADH + H+ + 13-methyl-trans-tetra-dec-2-enoyl-ACP => NAD + 13-methyl-tetra-decanoyl-ACP in the cytosol. 13-methyl-trans-tetra-dec-2-enoyl-ACP:NAD+ oxidoreductase (A-specific) (EC 1.3.1.0), encoded by KKY_RS02790.
- Malonyl-acyl-carrierprotein- + 13-methyl-tetra-decanoyl-ACP => CO2 + ACP + 15-methyl-3-oxo-hexa-decanoyl-ACP in the cytosol. 13-methyl-tetra-decanoyl-ACP:malonyl-[acyl-carrier-protein] C-acyltransferase (decarboxylating) (EC 2.3.1.0), encoded by KKY_RS05455 and KKY_RS08920 and KKY_RS04895.
- NADPH + H+ + 15-methyl-3-oxo-hexa-decanoyl-ACP <=> NADP + 15-methyl-3-hydroxy-hexa-decanoyl-ACP in the cytosol. 15-methyl-3-oxo-hexa-decanoyl-ACP:NADP+ oxidoreductase (EC 1.1.1.0), encoded by KKY_RS04885 and KKY_RS12200 and KKY_RS04965 and KKY_RS05915 and KKY_RS12500 and KKY_RS07855 and KKY_RS11525 and KKY_RS09585 and KKY_RS19275 and KKY_RS18775 and KKY_RS18215 and KKY_RS18730.
- 15-methyl-3-hydroxy-hexa-decanoyl-ACP => H2O + 15-methyl-trans-hexa-dec-2-enoyl-ACP in the cytosol. 15-methyl-3-hydroxy-hexa-decanoyl-ACP hydro-lyase (EC 4.2.1.0), no gene assigned.
- NADH + H+ + 15-methyl-trans-hexa-dec-2-enoyl-ACP => NAD + 15-methyl-hexa-decanoyl-ACP in the cytosol. 15-methyl-trans-hexa-dec-2-enoyl-ACP:NAD+ oxidoreductase (A-specific) (EC 1.3.1.0), encoded by KKY_RS02790.
- NADPH + H+ + 4-methyl-3-oxo-pentanoyl-ACP <=> NADP + 4-methyl-3-hydroxy-pentanoyl-ACP in the cytosol. 4-methyl-3-oxo-pentanoyl-ACP:NADP+ oxidoreductase (EC 1.1.1.0), encoded by KKY_RS04885 and KKY_RS12200 and KKY_RS04965 and KKY_RS05915 and KKY_RS12500 and KKY_RS07855 and KKY_RS11525 and KKY_RS09585 and KKY_RS19275 and KKY_RS18775 and KKY_RS18215 and KKY_RS18730.
- NADPH + H+ + 4-methyl-3-oxo-hexanoyl-ACP <=> NADP + 4-methyl-3-hydroxy-hexanoyl-ACP in the cytosol. 4-methyl-3-oxo-hexanoyl-ACP:NADP+ oxidoreductase (EC 1.1.1.0), encoded by KKY_RS04885 and KKY_RS12200 and KKY_RS04965 and KKY_RS05915 and KKY_RS12500 and KKY_RS07855 and KKY_RS11525 and KKY_RS19275 and KKY_RS09585 and KKY_RS18775 and KKY_RS18215 and KKY_RS18730.
- 4-methyl-3-hydroxy-hexanoyl-ACP => H2O + 4-methyl-trans-hex-2-enoyl-ACP in the cytosol. 4-methyl-3-hydroxy-hexanoyl-ACP hydro-lyase (EC 4.2.1.0), no gene assigned.
- NADH + H+ + 4-methyl-trans-hex-2-enoyl-ACP => NAD + 4-methyl-hexanoyl-ACP in the cytosol. 4-methyl-trans-hex-2-enoyl-ACP:NAD+ oxidoreductase (A-specific) (EC 1.3.1.0), encoded by KKY_RS02790.
- Malonyl-acyl-carrierprotein- + 4-methyl-hexanoyl-ACP => CO2 + ACP + 6-methyl-3-oxo-octanoyl-ACP in the cytosol. 4-methyl-hexanoyl-ACP:malonyl-[acyl-carrier-protein] C-acyltransferase (decarboxylating) (EC 2.3.1.0), encoded by KKY_RS04895 and KKY_RS05455 and KKY_RS08920.
- NADPH + H+ + 6-methyl-3-oxo-octanoyl-ACP <=> NADP + 6-methyl-3-hydroxy-octanoyl-ACP in the cytosol. 6-methyl-3-oxo-octanoyl-ACP:NADP+ oxidoreductase (EC 1.1.1.0), encoded by KKY_RS04885 and KKY_RS12200 and KKY_RS04965 and KKY_RS05915 and KKY_RS12500 and KKY_RS07855 and KKY_RS11525 and KKY_RS19275 and KKY_RS09585 and KKY_RS18775 and KKY_RS18215 and KKY_RS18730.
- 6-methyl-3-hydroxy-octanoyl-ACP => H2O + 6-methyl-trans-oct-2-enoyl-ACP in the cytosol. 6-methyl-3-hydroxy-octanoyl-ACP hydro-lyase (EC 4.2.1.0), no gene assigned.